Nmb_iTM560 (Fxe/biomodels): Membrane Lipid Metabolism
Organism: an organism or community that the file does not name
6 reactions and 11 genes.
The model file names no subsystems; reactions are grouped by the subsystem or pathway that their identifiers have in BiGG, VMH, KEGG or MetaCyc, so a group may be only a fragment of its pathway.

reaction | equation | compartment | EC | gene rule | PMID
Acetyl-CoA carboxylase | Acetyl-CoA + ATP C10H12N5O13P3 + Bicarbonate + 1e-06 Biotin => ADP C10H12N5O10P2 + H+ + Malonyl CoA C24H33N7O19P3S + Phosphate | cytosol | 6.4.1.2 | (NMB1177 or NMB1139) and NMB1861 and NMB0679 and NMB1860 and NMB2075 | -
Malonyl-CoA-ACP transacylase | ACP + Malonyl CoA C24H33N7O19P3S <=> CoA + Malonyl-[acyl-carrier protein] | cytosol | 2.3.1.-, 2.3.1.0, 2.3.1.39 | NMB1918 and NMB0220 | -
Beta-ketoacyl-ACP synthase | Acetyl-ACP + H+ + Malonyl-[acyl-carrier protein] => ACP + Acetoacetyl-ACP + CO2 | cytosol | 2.3.1.-, 2.3.1.179, 2.3.1.180 | NMB1703 or NMB0219 | -
Acetyl-CoA ACP transacylase | ACP + Acetyl-CoA <=> Acetyl-ACP + CoA | cytosol | 2.3.1.-, 2.3.1.179, 2.3.1.180 | NMB1916 and NMB0220 | -
Beta-ketoacyl-ACP synthase (2) | Acetyl-CoA + H+ + Malonyl-[acyl-carrier protein] => Acetoacetyl-ACP + CO2 + CoA | cytosol | 2.3.1.180 | NMB1916 | -
Malonyl-ACP decarboxylase | H+ + Malonyl-[acyl-carrier protein] => Acetyl-ACP + CO2 | cytosol | 2.3.1, 4.1.1.87 | NMB0219 | -

Genes: NMB1177, NMB1139, NMB1861, NMB0679, NMB1860, NMB2075, NMB1916, NMB0220, NMB1703, NMB0219, NMB1918